One subsystem of Genome-scale model of Yarrowia lipolytica W29 (yhong075-sketch/iyali26_gem), a genome-scale metabolic model of Yarrowia lipolytica: 32 reactions and 13 genes.

1. carnitine O-acetyltransferase, EC 2.3.1.7
   acetyl-CoA + (R)-carnitine <-> CoA + O-acetylcarnitine  (cytoplasm)
   Genes: YALI1_F28064g

2. carnitine O-acetyltransferase, EC 2.3.1.7
   CoA + O-acetylcarnitine <-> acetyl-CoA + (R)-carnitine  (mitochondria)
   Genes: YALI1_B13948g

3. fatty acid oxidation (C18:2), EC 1.1.1.n12, 1.3.3.6, 2.3.1.16, 4.2.1.119
   8 NAD + 8 CoA + 6 oxygen + 8 H2O + octadec-9-ynoyl-CoA -> 8 H+_p+1 + 8 NADH + 9 acetyl-CoA + 6 hydrogen peroxide  (peroxisome)
   Genes: YALI1_C32886g or COBRAProtein99 or COBRAProtein305 or YALI1_E32603g or COBRAProtein307 or (COBRAProtein308 and YALI1_E22238g and YALI1_E18441g and YALI1_F29301g)

4. 3-hydroxyacyl-CoA dehydrogenase (3-oxotetradecanoyl-CoA), EC 1.1.1.n12, 4.2.1.119
   (R)-3-hydroxytetradecanoyl-CoA + NAD <-> 3-oxotetradecanoyl-CoA + H+_p+1 + NADH  (peroxisome)
   Genes: YALI1_E18441g

5. acetyl-CoA C-acyltransferase (lauroyl-CoA), EC 2.3.1.16
   3-oxotetradecanoyl-CoA + CoA -> acetyl-CoA + lauroyl-CoA  (peroxisome)
   Genes: YALI1_E22238g

6. carnitine O-acetyltransferase, EC 2.3.1.7
   acetyl-CoA + (R)-carnitine <-> CoA + O-acetylcarnitine  (peroxisome)
   Genes: YALI1_B13948g

7. peroxisomal acyl-CoA thioesterase, EC 3.1.2.2, 3.1.2.-
   lauroyl-CoA + H2O -> CoA + laurate  (peroxisome)
   Genes: YALI1_F19697g

8. acetyl-CoA C-acyltransferase (myristoyl-CoA), EC 2.3.1.16
   CoA + 3-oxopalmitoyl-CoA + 4 H+_p+1 -> acetyl-CoA + myristoyl-CoA  (peroxisome)
   Genes: YALI1_E22238g

9. peroxisomal acyl-CoA thioesterase, EC 3.1.2.2, 3.1.2.-
   myristoyl-CoA + H2O -> CoA + myristate  (peroxisome)
   Genes: YALI1_F19697g

10. 2-enoyl-CoA hydratase (3-hydroxydecanoyl-CoA), EC 4.2.1.17, 1.1.1.n12, 4.2.1.119
   trans-dec-2-enoyl-CoA + H2O + 4 H+_p+1 -> (R)-3-hydroxydecanoyl-CoA  (peroxisome)
   Genes: YALI1_E18441g

11. 3-hydroxyacyl-CoA dehydrogenase (3-oxodecanoyl-CoA), EC 1.1.1.n12, 4.2.1.119
   NAD + (R)-3-hydroxydecanoyl-CoA <-> NADH + 3-oxodecanoyl-CoA  (peroxisome)
   Genes: YALI1_E18441g

12. acetyl-CoA C-acyltransferase (octanoyl-CoA), EC 2.3.1.16
   CoA + 3-oxodecanoyl-CoA -> acetyl-CoA + octanoyl-CoA  (peroxisome)
   Genes: YALI1_E22238g

13. peroxisomal acyl-CoA thioesterase, EC 3.1.2.2, 3.1.2.-
   octanoyl-CoA + H2O -> CoA + octanoate  (peroxisome)
   Genes: YALI1_F19697g

14. 2-enoyl-CoA hydratase (3-hydroxydodecanoyl-CoA), EC 4.2.1.17, 1.1.1.n12, 4.2.1.119
   trans-dodec-2-enoyl-CoA + H2O + 4 H+_p+1 -> (R)-3-hydroxylauroyl-CoA  (peroxisome)
   Genes: YALI1_E18441g

15. 3-hydroxyacyl-CoA dehydrogenase (3-oxododecanoyl-CoA), EC 1.1.1.n12, 4.2.1.119
   NAD + (R)-3-hydroxylauroyl-CoA <-> NADH + 3-oxolauroyl-CoA  (peroxisome)
   Genes: YALI1_E18441g

16. acetyl-CoA C-acyltransferase (decanoyl-CoA), EC 2.3.1.16
   CoA + 3-oxolauroyl-CoA -> acetyl-CoA + decanoyl-CoA  (peroxisome)
   Genes: YALI1_E22238g

17. peroxisomal acyl-CoA thioesterase, EC 3.1.2.2, 3.1.2.-
   decanoyl-CoA + H2O -> CoA + decanoate  (peroxisome)
   Genes: YALI1_F19697g

18. 3-hydroxyacyl-CoA dehydrogenase (3-oxohexadecanoyl-CoA), EC 1.1.1.n12, 4.2.1.119
   NAD + (R)-3-hydroxypalmitoyl-CoA <-> H+_p+1 + NADH + 3-oxopalmitoyl-CoA  (peroxisome)
   Genes: YALI1_E18441g

19. 3-hydroxyacyl-CoA dehydrogenase (3-oxooctadecanoyl-CoA), EC 1.1.1.n12, 4.2.1.119
   NAD + (R)-3-hydroxyoctadecanoyl-CoA <-> H+_p+1 + NADH + 3-oxooctadecanoyl-CoA  (peroxisome)
   Genes: YALI1_E18441g

20. fatty-acid--CoA ligase (butyrate), EC 6.2.1.3
   CoA + ATP + butyrate + H+_p+1 -> AMP + diphosphate + butanoyl-CoA  (peroxisome)
   Genes: YALI1_E19172g

21. peroxisomal acyl-CoA thioesterase (4:0), EC 3.1.2.2
   H2O + butanoyl-CoA -> H+_p+1 + CoA + butyrate  (peroxisome)
   Genes: YALI1_F19697g

22. acyl-CoA synthetase (hexanoate)
   CoA + ATP + hexanoate + H+_p+1 -> AMP + diphosphate + hexanoyl-CoA  (peroxisome)
   Genes: YALI1_E19172g

23. peroxisomal acyl-CoA thioesterase (6:0), EC 3.1.2.2
   H2O + hexanoyl-CoA -> H+_p+1 + CoA + hexanoate  (peroxisome)
   Genes: YALI1_F19697g

24. peroxisomal acyl-CoA thioesterase, EC 3.1.2.2, 3.1.2.-
   palmitoyl-CoA + H2O -> CoA + palmitate  (peroxisome)
   Genes: YALI1_F19697g

25. peroxisomal acyl-CoA thioesterase, EC 3.1.2.2, 3.1.2.-
   stearoyl-CoA + H2O -> CoA + stearate  (peroxisome)
   Genes: YALI1_F19697g

26. peroxisomal acyl-CoA thioesterase (16:1), EC 3.1.2.2
   H2O + palmitoleoyl-CoA -> CoA + palmitoleate  (peroxisome)
   Genes: YALI1_F19697g

27. peroxisomal acyl-CoA thioesterase (18:1), EC 3.1.2.2
   H2O + oleoyl-CoA -> CoA + oleate  (peroxisome)
   Genes: YALI1_F19697g

28. 2-enoyl-CoA hydratase (3-hydroxytetradecanoyl-CoA), EC 4.2.1.17, 1.1.1.n12, 4.2.1.119
   trans-tetradec-2-enoyl-CoA + H2O -> (R)-3-hydroxytetradecanoyl-CoA  (peroxisome)
   Genes: YALI1_E18441g

29. 2-enoyl-CoA hydratase (3-hydroxyhexadecanoyl-CoA), EC 4.2.1.17, 1.1.1.n12, 4.2.1.119
   hexadec-2-enoyl-CoA + H2O -> (R)-3-hydroxypalmitoyl-CoA  (peroxisome)
   Genes: YALI1_E18441g

30. 2-enoyl-CoA hydratase (3-hydroxyoctadecanoyl-CoA), EC 4.2.1.17, 1.1.1.n12, 4.2.1.119
   trans-octadec-2-enoyl-CoA + H2O -> (R)-3-hydroxyoctadecanoyl-CoA  (peroxisome)
   Genes: YALI1_E18441g

31. 2-enoyl-CoA hydratase (3-hydroxyhexacosanoyl-CoA), EC 4.2.1.17, 1.1.1.n12, 4.2.1.119
   trans-hexacos-2-enoyl-CoA + H2O -> (R)-3-hydroxyhexacosanoyl-CoA  (peroxisome)
   Genes: YALI1_E18441g

32. peroxisomal acyl-CoA thioesterase (18:2), EC 3.1.2.2
   H2O + linoleoyl-CoA -> CoA + linoleate  (peroxisome)
   Genes: YALI1_F19697g

Genes: YALI1_E18441g, YALI1_E22238g, YALI1_F28064g, YALI1_B13948g, YALI1_C32886g, COBRAProtein99, COBRAProtein305, YALI1_E32603g, COBRAProtein307, COBRAProtein308, YALI1_F29301g, YALI1_F19697g, YALI1_E19172g

Subsystem: Fatty acid metabolism